One subsystem of EMBL GEMs Anaerosalibacter massiliensis, a genome-scale metabolic model of Anaerosalibacter massiliensis: 7 reactions and 5 genes.
The model file names no subsystems; reactions are grouped by the subsystem or pathway that their identifiers have in BiGG, VMH, KEGG or MetaCyc, so a group may be only a fragment of its pathway.

1. Calcium transport via ABC system, EC 3.6.3.8
   ATP [cytosol] + H2O [cytosol] + Calcium [extracellular space] -> ADP [cytosol] + Calcium [cytosol] + H+ [cytosol] + Phosphate [cytosol]
   Genes: WP_042678929.1

2. Dimethyl sulfoxide reductase (Demethylmenaquinol 8)
   2-Demethylmenaquinol 8 [cytosol] + Dimethyl sulfoxide [extracellular space] -> 2-Demethylmenaquinone 8 [cytosol] + Dimethyl sulfide [extracellular space] + H2O [extracellular space]

3. L-Lactate dehydrogenase (ubiquinone), EC 1.1.2.3
   L-Lactate + Ubiquinone-8 -> Pyruvate + Ubiquinol-8  (cytosol)
   Genes: WP_042678699.1

4. L-Lactate dehydrogenase (menaquinone), EC 1.1.2.3
   L-Lactate + Menaquinone 8 -> Menaquinol 8 + Pyruvate  (cytosol)
   Genes: WP_042678699.1

5. NADH dehydrogenase (menaquinone-8 & 0 protons)
   H+ + Menaquinone 8 + Nicotinamide adenine dinucleotide - reduced -> Menaquinol 8 + Nicotinamide adenine dinucleotide  (cytosol)
   Genes: WP_042679197.1

6. NADPH Quinone Reductase (Menaquinone-8)
   H+ + Menaquinone 8 + Nicotinamide adenine dinucleotide phosphate - reduced -> Menaquinol 8 + Nicotinamide adenine dinucleotide phosphate  (cytosol)
   Genes: WP_042679197.1

7. Thioredoxin reductase (NADPH), EC 1.8.1.9
   H+ + Nicotinamide adenine dinucleotide phosphate - reduced + Oxidized thioredoxin -> Nicotinamide adenine dinucleotide phosphate + Reduced thioredoxin  (cytosol)
   Genes: WP_042680256.1 or WP_042680258.1

Genes: WP_042678929.1, WP_042678699.1, WP_042679197.1, WP_042680256.1, WP_042680258.1

Subsystem: Oxidative Phosphorylation